Path2Models BMID000000142206: Glycolysis / Gluconeogenesis
Organism: Bacillus thuringiensis HD-789
42 reactions and 60 genes.
The model assigns no subsystems; reactions are grouped by the KEGG pathway of their KEGG reaction, so a group may be only a fragment of its pathway. Arrows are two-way because the pipeline did not curate directions.

- D-fructofuranose 1,6-bisphosphate(4-) <-> D-glyceraldehyde 3-phosphate + glycerone phosphate in the intracellular. D-fructose-1,6-bisphosphate D-glyceraldehyde-3-phosphate-lyase (glycerone-phosphate-forming) (EC 4.1.2.13), encoded by BTF1_25080.
- H(+) + NADH(2-) + 3-phosphonato-D-glyceroyl phosphate(4-) <-> D-glyceraldehyde 3-phosphate + NAD(+) + phosphate in the intracellular. D-glyceraldehyde-3-phosphate:NAD+ oxidoreductase (phosphorylating) (EC 1.2.1.12, 1.2.1.13, 1.2.1.59), encoded by BTF1_21455 or BTF1_24080.
- glycerone phosphate <-> D-glyceraldehyde 3-phosphate in the intracellular. D-glyceraldehyde-3-phosphate aldose-ketose-isomerase (EC 5.3.1.1), encoded by BTF1_24070.
- H(+) + 3-phosphonato-D-glyceroyl phosphate(4-) + NADPH <-> NADP(+) + D-glyceraldehyde 3-phosphate + phosphate in the intracellular. D-glyceraldehyde-3-phosphate:NADP+ oxidoreductase (phosphorylating) (EC 1.2.1.13, 1.2.1.59), encoded by BTF1_21455 or BTF1_24080.
- H(+) + NADPH + acetaldehyde <-> ethanol + NADP(+) in the intracellular. Ethanol:NADP+ oxidoreductase (EC 1.1.1.1, 1.1.1.184, 1.1.1.191, 1.1.1.2, 1.1.1.21, 1.1.1.215, 1.1.1.263, 1.1.1.265, 1.1.1.283, 1.1.1.71, 1.1.1.72, 1.1.1.79, 1.1.1.91), encoded by BTF1_08610 or BTF1_10520 or BTF1_12995 or BTF1_20460.
- H(+) + NADH(2-) + acetaldehyde <-> ethanol + NAD(+) in the intracellular. ethanol:NAD+ oxidoreductase (EC 1.1.1.1, 1.1.1.6, 1.1.1.71, 1.1.1.78), encoded by BTF1_08610 or BTF1_10520 or BTF1_12995 or BTF1_20460.
- 2 H(+) + 2 ferrocytochrome c + acetaldehyde <-> 2 ferricytochrome c + ethanol in the intracellular. ethanol:cytochrome c oxidoreductase (EC 1.1.2.8), encoded by BTF1_08610 or BTF1_10520 or BTF1_12995 or BTF1_20460.
- 2 H(+) + 2 a reduced cytochrome cL + acetaldehyde <-> ethanol + 2 Cytochrome cL in the intracellular. ethanol:cytochrome c oxidoreductase (EC 1.1.2.7), encoded by BTF1_08610 or BTF1_10520 or BTF1_12995 or BTF1_20460.
- H(+) + NADH(2-) + pyruvate <-> (S)-lactate + NAD(+) in the intracellular. (S)-Lactate:NAD+ oxidoreductase (EC 1.1.1.27), encoded by BTF1_07000 or BTF1_22990 or BTF1_23525.
- H(+) + NADH(2-) + Enzyme N6-(lipoyl)lysine <-> dihydrolipoylprotein + NAD(+) in the intracellular. enzyme N6-(dihydrolipoyl)lysine:NAD+ oxidoreductase (EC 1.8.1.4), encoded by BTF1_11380 or BTF1_18150 or BTF1_19140 or BTF1_04005 or BTF1_04010 or BTF1_16920 or BTF1_16925 or BTF1_19125 or BTF1_19130 or BTF1_19135 or BTF1_11385 or BTF1_11390 or BTF1_11395 or BTF1_18155 or BTF1_18160 or BTF1_18165.
- dihydrolipoylprotein + acetyl-CoA(4-) <-> CoA + [Dihydrolipoyllysine-residue acetyltransferase] S-acetyldihydrolipoyllysine in the intracellular. acetyl-CoA:enzyme N6-(dihydrolipoyl)lysine S-acetyltransferase (EC 2.3.1.12), encoded by BTF1_11385 or BTF1_18155 or BTF1_11380 or BTF1_11390 or BTF1_11395 or BTF1_18150 or BTF1_18160 or BTF1_18165 or BTF1_19140.
- H(+) + [Dihydrolipoyllysine-residue acetyltransferase] S-acetyldihydrolipoyllysine + Thiamine diphosphate <-> 2-Hydroxyethyl-ThPP + Enzyme N6-(lipoyl)lysine in the intracellular. R03270 (EC 1.2.4.1), encoded by BTF1_11390 or BTF1_11395 or BTF1_18160 or BTF1_18165 or BTF1_11380 or BTF1_11385 or BTF1_18150 or BTF1_18155 or BTF1_19140.
- H(+) + H(+) + pyruvate + Thiamine diphosphate <-> CO(2) + 2-Hydroxyethyl-ThPP in the intracellular. pyruvate:thiamin diphosphate acetaldehydetransferase (decarboxylating) (EC 1.2.4.1, 2.2.1.6, 4.1.1.1), encoded by BTF1_11390 or BTF1_11395 or BTF1_18160 or BTF1_18165 or BTF1_01965 or BTF1_04690 or BTF1_04695 or BTF1_06640 or BTF1_06645 or BTF1_11380 or BTF1_11385 or BTF1_18150 or BTF1_18155 or BTF1_19140.
- CO(2) + ADP + phosphoenolpyruvate <-> ATP + oxaloacetate in the intracellular. ATP:oxaloacetate carboxy-lyase (transphosphorylating;phosphoenolpyruvate-forming) (EC 4.1.1.49), encoded by BTF1_22370.
- H(+) + oxaloacetate + GTP <-> CO(2) + GDP(2-) + phosphoenolpyruvate in the intracellular. GTP:oxaloacetate carboxy-lyase (adding GTP;phosphoenolpyruvate-forming) (EC 4.1.1.32), encoded by BTF1_22370.
- H(+) + CO(2) + reduced ferredoxin + acetyl-CoA(4-) <-> CoA + oxidized ferredoxin + pyruvate in the intracellular. pyruvate:ferredoxin 2-oxidoreductase (CoA-acetylating) (EC 1.2.7.-, 1.2.7.1), encoded by BTF1_00260 or BTF1_11380 or BTF1_11385 or BTF1_11390 or BTF1_11395 or BTF1_18150 or BTF1_18155 or BTF1_18160 or BTF1_18165 or BTF1_19140.
- pyruvate + ATP <-> H(+) + ADP + phosphoenolpyruvate in the intracellular. ATP:pyruvate 2-O-phosphotransferase (EC 2.7.1.40), encoded by BTF1_14025 or BTF1_21535 or BTF1_05280 or BTF1_12965.
- H2O + phosphoenolpyruvate <-> 2-phospho-D-glycerate in the intracellular. 2-phospho-D-glycerate hydro-lyase (phosphoenolpyruvate-forming) (EC 4.2.1.11), encoded by BTF1_24060.
- 3-phospho-D-glycerate <-> 2-phospho-D-glycerate in the intracellular. 2-Phospho-D-glycerate 2,3-phosphomutase (EC 5.4.2.1, 5.4.2.4), encoded by BTF1_06200 or BTF1_07540 or BTF1_07710 or BTF1_09520 or BTF1_14665 or BTF1_16785 or BTF1_23405 or BTF1_24065.
- H(+) + CO(2) + phosphoenolpyruvate + IDP <-> ITP(3-) + oxaloacetate in the intracellular. ITP:oxaloacetate carboxy-lyase (adding ITP; phosphoenolpyruvate-forming) (EC 4.1.1.32, 4.1.1.49), encoded by BTF1_22370.
- H(+) + D-fructofuranose 1,6-bisphosphate(4-) + ADP <-> ATP + beta-D-fructofuranose 6-phosphate(2-) in the intracellular. ATP:D-fructose-6-phosphate 1-phosphotransferase (EC 2.7.1.11), encoded by BTF1_21540 or BTF1_23365 or BTF1_25065.
- H2O + D-fructofuranose 1,6-bisphosphate(4-) <-> beta-D-fructofuranose 6-phosphate(2-) + phosphate in the intracellular. D-Fructose-1,6-bisphosphate 1-phosphohydrolase (EC 3.1.3.11), encoded by BTF1_23365 or BTF1_25065 or BTF1_21540.
- beta-D-fructofuranose 6-phosphate(2-) <-> alpha-D-glucose 6-phosphate(2-) in the intracellular. alpha-D-Glucose 6-phosphate ketol-isomerase (EC 5.3.1.9), encoded by BTF1_23020.
- 2 H(+) + alpha-D-glucose 6-phosphate(2-) + Protein histidine <-> D-glucopyranose + Protein N(pi)-phospho-L-histidine in the intracellular. Protein-N(pai)-phosphohistidine:sugar N(pai)-phosphotransferase (EC 2.7.1.69), encoded by BTF1_24980 or BTF1_27980.
- 2 H(+) + arbutin 6-phosphate + Protein histidine <-> hydroquinone O-beta-D-glucopyranoside + Protein N(pi)-phospho-L-histidine in the intracellular. Protein-N(pai)-phosphohistidine:sugar N(pai)-phosphotransferase (EC 2.7.1.69), encoded by BTF1_24980.
- 2 H(+) + salicin-6-phosphate + Protein histidine <-> salicin + Protein N(pi)-phospho-L-histidine in the intracellular. Protein-N(pai)-phosphohistidine:sugar N(pai)-phosphotransferase (EC 2.7.1.69), encoded by BTF1_24980.
- alpha-D-glucose 6-phosphate(2-) <-> alpha-D-glucose 1-phosphate(2-) in the intracellular. alpha-D-Glucose 1-phosphate 1,6-phosphomutase (EC 5.4.2.10, 5.4.2.2, 5.4.2.5, 5.4.2.6, 5.4.2.8), encoded by BTF1_23125.
- alpha-D-glucose 6-phosphate(2-) <-> beta-D-glucose 6-phosphate(2-) in the intracellular. alpha-D-Glucose 6-phosphate ketol-isomerase (EC 5.1.3.15, 5.3.1.9), encoded by BTF1_23020.
- beta-D-fructofuranose 6-phosphate(2-) <-> beta-D-glucose 6-phosphate(2-) in the intracellular. D-glucose-6-phosphate aldose-ketose-isomerase (EC 5.3.1.9), encoded by BTF1_23020.
- H(+) + beta-D-glucose 6-phosphate(2-) + ADP <-> beta-D-glucose + ATP in the intracellular. ATP:beta-D-glucose 6-phosphotransferase (EC 2.7.1.1, 2.7.1.2), encoded by BTF1_19690.
- beta-D-glucose + an oligophosphate <-> an oligophosphate + beta-D-glucose 6-phosphate(2-) in the intracellular. Polyphosphate:D-glucose 6-phosphotransferase (EC 2.7.1.63), encoded by BTF1_19690.
- an oligophosphate + alpha-D-glucose <-> an oligophosphate + alpha-D-glucose 6-phosphate(2-) in the intracellular. Polyphosphate:D-glucose 6-phosphotransferase (EC 2.7.1.63), encoded by BTF1_19690.
- H(+) + alpha-D-glucose 6-phosphate(2-) + ADP <-> ATP + alpha-D-glucose in the intracellular. ATP:alpha-D-glucose 6-phosphotransferase (EC 2.7.1.1, 2.7.1.2), encoded by BTF1_19690.
- H2O + alpha-D-glucose 6-phosphate(2-) <-> phosphate + alpha-D-glucose in the intracellular. alpha-D-Glucose 6-phosphate phosphohydrolase (EC 3.1.3.9), encoded by BTF1_19690.
- H(+) + AMP + alpha-D-glucose 6-phosphate(2-) <-> ADP + alpha-D-glucose in the intracellular. ADP:D-glucose 6-phosphotransferase (EC 2.7.1.147), encoded by BTF1_19690.
- H2O + arbutin 6-phosphate <-> hydroquinone + beta-D-glucose 6-phosphate(2-) in the intracellular. Arbutin 6-phosphate glucohydrolase (EC 3.2.1.86), encoded by BTF1_24415.
- H2O + salicin-6-phosphate <-> salicyl alcohol + beta-D-glucose 6-phosphate(2-) in the intracellular. Salicin 6-phosphate glucohydrolase (EC 3.2.1.86), encoded by BTF1_24415.
- H(+) + AMP + beta-D-glucose 6-phosphate(2-) <-> beta-D-glucose + ADP in the intracellular. ADP:D-glucose 6-phosphotransferase (EC 2.7.1.147), encoded by BTF1_19690.
- H(+) + AMP + D-fructofuranose 1,6-bisphosphate(4-) <-> ADP + beta-D-fructofuranose 6-phosphate(2-) in the intracellular. ADP:D-fructose-6-phosphate 1-phosphotransferase (EC 2.7.1.146), encoded by BTF1_21540 or BTF1_23365 or BTF1_25065.
- 3-phosphonato-D-glyceroyl phosphate(4-) + ADP <-> 3-phospho-D-glycerate + ATP in the intracellular. ATP:3-phospho-D-glycerate 1-phosphotransferase (EC 2.7.2.3), encoded by BTF1_24075.
- diphosphate(3-) + AMP + acetyl-CoA(4-) <-> CoA + acetate + ATP in the intracellular. Acetate:CoA ligase (AMP-forming) (EC 6.2.1.1), encoded by BTF1_09965 or BTF1_21775 or BTF1_21850.
- CoA + acetate + ATP <-> acetyl-CoA(4-) + ADP + phosphate in the intracellular. Acetate:CoA ligase (ADP-forming) (EC 6.2.1.13), encoded by BTF1_09965 or BTF1_21775 or BTF1_21850.